One subsystem of carve_gram_Btheta (inestm28/BioinformaticsDissertation2022), a genome-scale metabolic model of an organism or community that the file does not name: 6 reactions and 4 genes.
The model file names no subsystems; reactions are grouped by the subsystem or pathway that their identifiers have in BiGG, VMH, KEGG or MetaCyc, so a group may be only a fragment of its pathway.

1. 2 Methylprop 2 enoyl CoA  2 Methylbut 2 enoyl CoA, EC 4.2.1.17
   Trans-2-Methylbut-2-enoyl-CoA + H2O → (S)-3-Hydroxy-2-methylbutyryl-CoA  (cytosol)
   Rhea 31119, 31120; KEGG R04204; MetaNetX MNXR97894

2. 3 hydroxyacyl CoA dehydrogenase  2 Methylacetoacetyl CoA, EC 1.1.1.178, 1.1.1.35
   (S)-3-Hydroxy-2-methylbutyryl-CoA + NAD+ ⇌ 2-Methyl-3-acetoacetyl-CoA + H+ + NADH  (cytosol)
   Genes: WP_008762708.1
   Rhea 13281, 13282; KEGG R04203; MetaNetX MNXR100550

3. 2-Methylacetyl-CoA thiolase, EC 2.3.1.16, 2.3.1.9
   2-Methyl-3-acetoacetyl-CoA + CoA → Acetyl-CoA + Propanoyl-CoA  (cytosol)
   Rhea 30719, 30720; KEGG R00927; MetaNetX MNXR95195

4. 2-oxoisovalerate dehydrogenase (acylating; 4-methyl-2-oxopentaoate), EC 1.2.1.25
   4-Methyl-2-oxopentanoate + CoA + NAD+ ⇌ CO2 + Isovaleryl-CoA + NADH  (cytosol)
   Genes: WP_008766152.1 or WP_011108698.1 or (WP_008766152.1 and WP_008766153.1) or (WP_008766152.1 and WP_008766153.1 and WP_011108698.1)
   Rhea 25177, 25178; KEGG R01651; MetaNetX MNXR102172

5. 2-oxoisovalerate dehydrogenase (acylating; 3-methyl-2-oxobutanoate), EC 1.2.1.25
   3-Methyl-2-oxobutanoate + CoA + NAD+ → CO2 + Isobutyryl-CoA + NADH  (cytosol)
   Genes: WP_008766152.1 or WP_011108698.1 or (WP_008766152.1 and WP_008766153.1) or (WP_008766152.1 and WP_008766153.1 and WP_011108698.1)
   Rhea 13997, 13998; KEGG R01210; MetaNetX MNXR102173

6. 2-oxoisovalerate dehydrogenase (acylating; 3-methyl-2-oxopentanoate), EC 1.2.1.25
   (S)-3-Methyl-2-oxopentanoate + CoA + NAD+ → 2-Methylbutanoyl-CoA + CO2 + NADH  (cytosol)
   Genes: WP_008766152.1 or WP_011108698.1 or (WP_008766152.1 and WP_008766153.1) or (WP_008766152.1 and WP_008766153.1 and WP_011108698.1)
   Rhea 30907, 30908; MetaNetX MNXR102174

Genes: WP_008762708.1, WP_008766152.1, WP_011108698.1, WP_008766153.1

Subsystem: Valine, leucine and isoleucine degradation